One subsystem of ArabidopsisCoreModel (emilpaulitz/PCM), a genome-scale metabolic model of Arabidopsis thaliana: 11 reactions and 6 genes.
The model file names no subsystems; reactions are grouped by the subsystem or pathway that their identifiers have in BiGG, VMH, KEGG or MetaCyc, so a group may be only a fragment of its pathway.

- 2 Geranylgeranyl diphosphate => Diphosphate + Prephytoene diphosphate in the chloroplast. Geranylgeranyl-diphosphate geranylgeranyl-diphosphate geranylgeranyltransferase (EC 2.5.1.32), encoded by slr1255.
- Prephytoene diphosphate => Diphosphate + all-trans-Phytoene in the chloroplast. prephytoene diphosphate geranylgeranyl-diphosphategeranylgeranyltransferase (EC 2.5.1.32), encoded by slr1255.
- NAD+ + all-trans-Phytoene => H+ + NADH + all-trans-Phytofluene in the chloroplast. Phytoene dehydrogenase (EC 1.14.99.-), encoded by slr1254.
- NAD+ + all-trans-Phytofluene => H+ + NADH + all-trans-zeta-Carotene in the chloroplast. Phytofluene dehydrogenase (EC 1.14.99.-), encoded by slr1254.
- H+ + O2 + NADPH + all-trans-zeta-Carotene => 2 H2O + NADP+ + all-trans-Neurosporene in the chloroplast. zeta-carotene desaturase (EC 1.14.99.30), encoded by sll0033 and slr0940.
- H+ + O2 + NADPH + all-trans-Neurosporene => 2 H2O + NADP+ + Lycopene in the chloroplast. zeta-carotene desaturase(2) (EC 1.14.99.30), encoded by sll0033 and slr0940.
- Lycopene <=> gamma-Carotene in the chloroplast. Lycopene cyclase (EC 5.5.1.19), encoded by sll0147.
- gamma-Carotene <=> beta-Carotene in the chloroplast. gamma carotene bcyclase (EC 5.5.1.19), encoded by sll0147.
- O2 + beta-Carotene => H2O + Echinenone in the chloroplast. beta-carotene ketolase (EC 1.13.99, 1.14.99), encoded by slr0088.
- NADP+ + all-trans-Phytofluene => H+ + NADPH + all-trans-zeta-Carotene in the chloroplast. Phytofluene dehydrogenase(2) (EC 1.14.99.-), encoded by slr1254.
- NADP+ + all-trans-Phytoene => H+ + NADPH + all-trans-Phytofluene in the chloroplast. Phytoene dehydrogenase(2) (EC 1.14.99.-), encoded by slr1254.

Subsystem: Carotenoid biosynthesis